Arnold2014_WT_cold_Loopless (HAHerrmann/FluxSamplingCol0Fum2): GMP synthesis
Organism: Arabidopsis thaliana
3 reactions and 5 genes.

reaction | equation | compartment | EC | gene rule | PMID
AMPDA_c: AMP deaminase | H+, proton + H2O, water + Adenosine 5-phosphate => Ammonia + Inosine 5-phosphate | cytosol | 3.5.4.6 | 2*(FAC1) | -
IMPDH_c: IMP dehydrogenase | H2O, water + Inosine 5-phosphate + NAD+ => Xanthosine 5-phosphate + NADH | cytosol | 1.1.1.205 | AT1G79470 or AT1G16350 | -
GMPS_c: GMP synthase | H2O, water + ATP + Xanthosine 5-phosphate + Glutamine => Diphosphate, Pyrophosphate + Guanosine 5-phosphate + Adenosine 5-phosphate + H+, proton + Glutamate | cytosol | 6.3.5.2 | AT1G63660 | -

Genes: 2*, FAC1, AT1G79470, AT1G16350, AT1G63660